824.5 (emmamglass/PATHGENN): genome-scale metabolic model of Campylobacter gracilis
File 824.5.sbml in the GitHub repository emmamglass/PATHGENN.

The model has 828 reactions, 922 metabolites and 585 genes. Metabolites by compartment: cytosol 884, extracellular 38.
The model file names no subsystems; reactions are grouped by the subsystem or pathway that their identifiers have in BiGG, VMH, KEGG or MetaCyc, so a group may be only a fragment of its pathway.

Subsystems (reactions, genes):
- Reactions with no subsystem: 82, 84
- Purine metabolism: 60, 56
- Exchange and demand reactions: 45, 0
- Fatty acid biosynthesis: 40, 11
- Pyrimidine metabolism: 38, 40
- Transport: 34, 0
- Arginine and proline metabolism: 24, 17
- Glycolysis / Gluconeogenesis: 18, 20
- Cysteine and methionine metabolism: 18, 18
- Ubiquinone and other terpenoid-quinone biosynthesis: 18, 23
- Glycine, serine and threonine metabolism: 18, 20
- Phenylalanine, tyrosine and tryptophan biosynthesis: 18, 28
- Valine, leucine and isoleucine biosynthesis: 17, 11
- Alanine, aspartate and glutamate metabolism: 16, 20
- Folate biosynthesis: 15, 14
- Amino sugar and nucleotide sugar metabolism: 14, 13
- Pantothenate and CoA biosynthesis: 13, 12
- Porphyrin and chlorophyll metabolism: 13, 17
- Nicotinate and nicotinamide metabolism: 13, 14
- Lysine biosynthesis: 12, 14
- Lipopolysaccharide biosynthesis: 12, 14
- Glycerophospholipid metabolism: 12, 10
- Histidine metabolism: 11, 11
- Terpenoid backbone biosynthesis: 11, 9
- Pentose phosphate pathway: 9, 10
- Phenylalanine metabolism: 9, 13
- One carbon pool by folate: 8, 8
- Valine, leucine and isoleucine degradation: 8, 3
- Glyoxylate and dicarboxylate metabolism: 8, 15
- Riboflavin metabolism: 8, 7
- Selenocompound metabolism: 7, 18
- Pyruvate metabolism: 7, 9
- Thiamine metabolism: 7, 8
- Vitamin B6 metabolism: 7, 6
- Nitrogen metabolism: 7, 10
- Peptidoglycan biosynthesis: 6, 7
- Tryptophan metabolism: 6, 6
- Fructose and mannose metabolism: 6, 9
- Citrate cycle (TCA cycle): 6, 17
- Chlorocyclohexane and chlorobenzene degradation: 6, 3
- Methane metabolism: 6, 11
- Sulfur metabolism: 6, 6
- Glucosinolate biosynthesis: 6, 1
- Glutathione metabolism: 5, 4
- Aminobenzoate degradation: 5, 7
- Benzoate degradation: 5, 6
- Starch and sucrose metabolism: 5, 4
- Carotenoid biosynthesis: 5, 1
- Steroid hormone biosynthesis: 5, 2
- beta-Alanine metabolism: 4, 5
- D-Glutamine and D-glutamate metabolism: 3, 3
- Styrene degradation: 3, 4
- Biotin metabolism: 3, 2
- Chloroalkane and chloroalkene degradation: 3, 3
- Xylene degradation: 3, 2
- D-Alanine metabolism: 3, 3
- Drug metabolism - other enzymes: 3, 3
- Pentose and glucuronate interconversions: 3, 3
- Galactose metabolism: 3, 4
- Nitrotoluene degradation: 3, 2
- Propanoate metabolism: 3, 4
- molybdenum cofactor biosynthesis: 2, 6
- Cyanoamino acid metabolism: 2, 1
- D-Arginine and D-ornithine metabolism: 2, 1
- Aminoacyl-tRNA biosynthesis: 2, 3
- Ether lipid metabolism: 2, 1
- Phenylpropanoid biosynthesis: 2, 1
- Butirosin and neomycin biosynthesis: 2, 2
- Biosynthesis of ansamycins: 2, 2
- N-Glycan biosynthesis: 2, 3
- Fluorobenzoate degradation: 2, 2
- Toluene degradation: 2, 2
- Glycerolipid metabolism: 2, 2
- Limonene and pinene degradation: 2, 2
- Caprolactam degradation: 2, 2
- Taurine and hypotaurine metabolism: 2, 2
- Carbon fixation in photosynthetic organisms: 2, 2
- superpathway of seleno-compound metabolism: 1, 1
- Fatty acid elongation: 1, 1
- Tyrosine metabolism: 1, 1
- 4-hydroxyphenylacetate degradation: 1, 1
- Inositol phosphate metabolism: 1, 1
- Streptomycin biosynthesis: 1, 1
- S-methyl-5'-thioadenosine degradation III: 1, 1
- Lysine degradation: 1, 1
- benzoyl-CoA degradation I (aerobic): 1, 1
- superpathway of (Kdo)2-lipid A biosynthesis: 1, 1
- Biosynthesis of unsaturated fatty acids: 1, 2
- Kdo transfer to lipid IVA III (Chlamydia): 1, 2
- Fatty Acid Degradation: 1, 1
- Ascorbate and aldarate metabolism: 1, 1
- cyanate degradation: 1, 1
- Butanoate metabolism: 1, 1
- enterobacterial common antigen biosynthesis: 1, 1
- citrate lyase activation: 1, 1
- Phosphonate and phosphinate metabolism: 1, 1
- Sphingolipid metabolism: 1, 1
- thiazole component of thiamine diphosphate biosynthesis IV: 1, 0
- thiosulfate oxidation II (via tetrathionate): 1, 0
- iron reduction and absorption: 1, 0
- thiazole biosynthesis III (eukaryotes): 1, 0

Biomass reaction Biomass Reaction: 0.4 Protein biosynthesis + 0.15 RNA transcription + 0.05 DNA replication + 0.05 Lipid + 0.2 Cofactor Pool + 20 H2O + 20 ATP => Biomass + 20 ADP + 20 Phosphate